glucosylglycerol biosynthesis in an organism or community that the file does not name
Subsystem of output_orthofinder_from_LF82 (PaulineGHG/aucomana), a genome-scale metabolic model of an organism or community that the file does not name. It holds 3 reactions and 3 genes.

1. glucose-1-phosphate adenylyltransferase (GLUC1PADENYLTRANS-RXN)
   H+ + ATP + α-D-glucopyranose 1-phosphate → ADP-α-D-glucose + diphosphate  (cytosol)
   Genes: SF3453

2. glycerol-3-phosphate dehydrogenase [Nad(P)+] (GLYC3PDEHYDROGBIOSYN-RXN)
   glycerone phosphate + NAD(P)H + H+ → sn-glycerol 3-phosphate + NAD(P)+  (cytosol)
   Genes: SF3647

3. Phosphoglucomutase (PHOSPHOGLUCMUT-RXN)
   α-D-glucopyranose 1-phosphate ⇌ D-glucopyranose 6-phosphate  (cytosol)
   Genes: SF0605

Genes: SF3453, SF3647, SF0605